1965660.0 (lanl/friendlyNets): Nicotinate and nicotinamide metabolism
Organism: Flavonifractor sp. An82
12 reactions and 10 genes.
The model file names no subsystems; reactions are grouped by the subsystem or pathway that their identifiers have in BiGG, VMH, KEGG or MetaCyc, so a group may be only a fragment of its pathway.

- Nicotinamide ribonucleotide + H2O => N-Ribosylnicotinamide + Phosphate in the cytosol. Nicotinamide ribonucleotide phosphohydrolase (EC 3.1.3.5), encoded by WP_087334750.1 or WP_087338529.1.
- Phosphate + N-Ribosylnicotinamide <=> H+ + Nicotinamide + Ribose 1-phosphate in the cytosol. N-Ribosylnicotinamide:orthophosphate ribosyltransferase (EC 2.4.2.1), encoded by WP_087335075.1.
- Nicotinamide + H2O => Niacin + NH3 in the cytosol. Nicotinamide amidohydrolase (EC 3.5.1.19, 3.5.1.4), encoded by WP_087335328.1.
- H2O + ATP + PRPP + Niacin => ADP + Phosphate + PPi + H+ + Nicotinate ribonucleotide in the cytosol. nicotinic acid mononucleotide pyrophosphorylase (EC 2.4.2.11, 6.3.4.21), encoded by WP_204245916.1.
- Nicotinate ribonucleotide + H2O => Nicotinate D-ribonucleoside + Phosphate in the cytosol. Nicotinate D-ribonucleotide phosphohydrolase (EC 3.1.3.5), encoded by WP_087333574.1 or WP_087334750.1 or WP_087338529.1.
- Phosphate + Nicotinate D-ribonucleoside <=> H+ + Niacin + Ribose 1-phosphate in the cytosol. Nicotinate D-ribonucleoside:orthophosphate ribosyltransferase (EC 2.4.2.1), encoded by WP_087335075.1.
- PPi + Nicotinate ribonucleotide <=> PRPP + Niacin in the cytosol. Nicotinate D-ribonucleotide:diphosphate phosphoribosyltransferase (EC 2.4.2.11), encoded by WP_204245916.1.
- H2O + Nicotinamide ribonucleotide <=> NH3 + Nicotinate ribonucleotide in the cytosol. Nicotinamide-D-ribonucleotide amidohydrolase (EC 3.5.1.42), encoded by WP_087336958.1.
- ATP + Nicotinate ribonucleotide <=> Deamido-NAD + PPi in the cytosol. ATP:nicotinamide-nucleotide adenylyltransferase (EC 2.7.7.1, 2.7.7.18), encoded by WP_087336526.1.
- ATP + NH3 + Deamido-NAD => NAD + PPi + AMP + 2 H+ in the cytosol. deamido-NAD+:ammonia ligase (AMP-forming) (EC 6.3.1.5, 6.3.5.1), encoded by WP_087336432.1.
- ATP + Nicotinamide ribonucleotide => NAD + PPi in the cytosol. ATP:nicotinamide-nucleotide adenylyltransferase (EC 2.7.7.1, 2.7.7.18), encoded by WP_087336526.1.
- ATP + NAD => NADP + ADP + H+ in the cytosol. ATP:NAD+ 2'-phosphotransferase (EC 2.7.1.23), encoded by WP_087333959.1.

Genes: WP_087333574.1, WP_087334750.1, WP_087338529.1, WP_087336958.1, WP_087335328.1, WP_087336526.1, WP_087335075.1, WP_204245916.1, WP_087333959.1, WP_087336432.1